SRR22360824_bin.10 (ParkinsonLab/Chicken_microbiome): L-isoleucine biosynthesis IV
Organism: an organism or community that the file does not name
7 reactions and 2 genes.

reaction | equation | compartment | EC | gene rule | PMID
L-Leucine:2-oxoglutarate aminotransferase | 2-Oxoglutarate + L-Leucine <=> L-Glutamate + 4MOP | cytosol | 2.6.1.42 | k141_15568_4039_5079 | -
L-Valine:2-oxoglutarate aminotransferase | 2-Oxoglutarate + L-Valine <=> L-Glutamate + 3-Methyl-2-oxobutanoate | cytosol | 2.6.1.42 | k141_15568_4039_5079 | -
L-Isoleucine:2-oxoglutarate aminotransferase | 2-Oxoglutarate + L-Isoleucine <=> L-Glutamate + 3MOP | cytosol | 2.6.1.42 | k141_15568_4039_5079 | -
2,3-Dihydroxy-3-methylbutanoate hydro-lyase | 2,3-Dihydroxy-isovalerate => H2O + 3-Methyl-2-oxobutanoate | cytosol | 4.2.1.9 | k141_176568_6857_8251 | -
(R)-2,3-Dihydroxy-3-methylpentanoate hydro-lyase | 2,3-Dihydroxy-3-methylvalerate => H2O + 3MOP | cytosol | 4.2.1.9 | k141_176568_6857_8251 | -
dihydroxy-acid dehydratase (2,3-dihydroxy-3-methylpentanoate) | 2,3-Dihydroxy-3-methylvalerate => H2O + (R)-2-Oxo-3-methylpentanoate | cytosol | 4.2.1.9 | k141_176568_6857_8251 | -
(R)-2,3-Dihydroxy-3-methylbutanoate hydro-lyase | (2R)-2,3-dihydroxy-3-methylbutanoate => H2O + 3-Methyl-2-oxobutanoate | cytosol | 4.2.1.9 | k141_176568_6857_8251 | -

Genes: k141_15568_4039_5079, k141_176568_6857_8251